# Cardiolipin Biosynthesis CL(i-12:0/14:0/15:0/i-18:0) (SMP0675687)

Organism: Rattus norvegicus
Category: Metabolite Pathway / Metabolic
Propagated by homology from SMP0230934

## Description
Cardiolipin (CL) is an important component of the inner mitochondrial membrane where it constitutes about 20% of the total lipid composition. It is essential for the optimal function of numerous enzymes that are involved in mitochondrial energy metabolism (Wikipedia). Cardiolipin biosynthesis occurs mainly in the mitochondria, but there also exists an alternative synthesis route for CDP-diacylglycerol that takes place in the endoplasmic reticulum. This second route may supplement this pathway. All membrane-localized enzymes are coloured dark green in the image. First, dihydroxyacetone phosphate (or glycerone phosphate) from glycolysis is used by the cytosolic enzyme glycerol-3-phosphate dehydrogenase [NAD(+)] to synthesize sn-glycerol 3-phosphate. Second, the mitochondrial outer membrane enzyme glycerol-3-phosphate acyltransferase esterifies an acyl-group to the sn-1 position of sn-glycerol 3-phosphate to form 1-acyl-sn-glycerol 3-phosphate (lysophosphatidic acid or LPA). Third, the enzyme 1-acyl-sn-glycerol-3-phosphate acyltransferase converts LPA into phosphatidic acid (PA or 1,2-diacyl-sn-glycerol 3-phosphate) by esterifying an acyl-group to the sn-2 position of the glycerol backbone. PA is then transferred to the inner mitochondrial membrane to continue cardiolipin synthesis. Fourth, magnesium-dependent phosphatidate cytidylyltransferase catalyzes the conversion of PA into CDP-diacylglycerol. Fifth, CDP-diacylglycerol--glycerol-3-phosphate 3-phosphatidyltransferase synthesizes phosphatidylglycerophosphate (PGP). Sixth, phosphatidylglycerophosphatase and protein-tyrosine phosphatase dephosphorylates PGP to form phosphatidylglycerol (PG). Last, cardiolipin synthase catalyzes the synthesis of cardiolipin by transferring a phosphatidyl group from a second CDP-diacylglycerol to PG. It requires a divalent metal cation cofactor.

## References
PMID 15057822, PMID 22673903, PMID 15489334, PMID 15632090